One subsystem of AGORA2 Escherichia coli UMNK88, a genome-scale metabolic model of Escherichia coli UMNK88, version 2.01: 6 reactions and 8 genes.

reaction | equation | compartment | EC | gene rule | PMID
Arogenate dehydrogenase (NAD+) | L-Arogenate + NAD+ ⇌ CO2 + NADH + L-tyrosine | cytosol | 1.3.1.43 | 696406.3.3199_10_23.peg | -
2-iminoacetate synthase | S-Adenosyl-L-methionine + NADPH + L-tyrosine ⇌ 5-Deoxyadenosine + H+ + Iminoglycine + L-methionine + NADP+ + p-Cresol | cytosol | - | 696406.3.4719.peg | -
Tyrosine Transaminase | 2-Oxoglutarate + L-tyrosine ⇌ 3-(4-hydroxyphenyl)pyruvate + L-glutamate | cytosol | 2.6.1.1, 2.6.1.5, 2.6.1.57, 2.6.1.9 | 696406.3.1048_21.peg or 696406.3.1805_21.peg or 696406.3.2528_20.peg or 696406.3.4794_16.peg | -
prephenate dehydrogenase | NAD+ + Prephenate → 3-(4-hydroxyphenyl)pyruvate + CO2 + NADH | cytosol | 1.3.1.12 | 696406.3.3199_10_23.peg | -
PrephenateNADP+ oxidoreductase(decarboxylating) | NADP+ + Prephenate → 3-(4-hydroxyphenyl)pyruvate + CO2 + NADPH | cytosol | 1.3.1.13 | UMNK88_RS16230 | -
Tyramine:Oxygen Oxidoreductase (Deaminating) (Flavin-Containing) (Cytosol) | H2O + O2 + Tyramine → (4-hydroxyphenyl)acetaldehyde + Hydrogen peroxide + Ammonium | cytosol | 1.4.3.21, 1.4.3.4, 1.4.9.2, 1.4.99.4 | UMNK88_RS08835 | -

Genes: 696406.3.4719.peg, 696406.3.3199_10_23.peg, UMNK88_RS16230, UMNK88_RS08835, 696406.3.1048_21.peg, 696406.3.1805_21.peg, 696406.3.2528_20.peg, 696406.3.4794_16.peg

Subsystem: Tyrosine metabolism